SRR9205701.asm1 (Gibbons-Lab/2021_microbiome_course_data): Iron uptake and metabolism
Organism: an organism or community that the file does not name
6 reactions and 4 genes.
The model file names no subsystems; reactions are grouped by the subsystem or pathway that their identifiers have in BiGG, VMH, KEGG or MetaCyc, so a group may be only a fragment of its pathway.

- ATP [cytosol] + Fe(III)dicitrate [periplasm] + H2O [cytosol] => ADP [cytosol] + Fe(III)dicitrate [cytosol] + H+ [cytosol] + Phosphate [cytosol]. Iron transport from ferric dicitrate via ABC system  periplasm, encoded by k141_41_45 or (k141_44_12 and k141_44_13).
- 2 Citrate + Iron (Fe3+) <=> Fe(III)dicitrate in the cytosol. Ferric dicitrate chelation, spontaneous (no gene).
- Ferrypyoverdine P putida KT2440 specific [extracellular space] + H+ [periplasm] => Ferrypyoverdine P putida KT2440 specific [periplasm] + H+ [cytosol]. Ferrypioverdine  Pputida specific  Ton dependent transport, no gene assigned.
- 2 Ferrypyoverdine P putida KT2440 specific + Reduced pyrroloquinoline-quinone <=> 2 Fe2+ + 2 H+ + Pyrroloquinoline-quinone + 2 Pyoverdine P putida specific in the periplasm. Ferrypyoverdine  dissociation reduction  Pputida specific, no gene assigned.
- ATP [cytosol] + H2O [cytosol] + Pyoverdine P putida specific [periplasm] => ADP [cytosol] + H+ [cytosol] + Phosphate [cytosol] + Pyoverdine P putida specific [extracellular space]. Pyoverdine export system, encoded by k141_28_131.
- Iron (Fe3+) + Pyoverdine P putida specific <=> Ferrypyoverdine P putida KT2440 specific in the extracellular space. Ferripyoverdine complex formation  P putida KT2440 specific, spontaneous (no gene).

Genes: k141_41_45, k141_44_12, k141_44_13, k141_28_131